L-histidine degradation VI in an organism or community that the file does not name
Subsystem of filtered-Reactions.tbl (DriesClose/Validation-PaRMMoSaHN), a genome-scale metabolic model of an organism or community that the file does not name. It holds 3 reactions and 9 genes.

- L-Histidine -> NH3 + Urocanate in the cytosol. L-histidine ammonia-lyase (urocanate-forming) (EC 4.3.1.3), encoded by OCPOBL_01410 or OCPOBL_11420 or OCPOBL_11455 or OCPOBL_11550 or OCPOBL_14640. KEGG R01168; MetaNetX MNXR100639.
- H2O + Urocanate -> H+ + 4-Imidazolone-5-propanoate in the cytosol. 4,5-Dihydro-4-oxo-5-imidazolepropanoate hydro-lyase (EC 4.2.1.49), encoded by OCPOBL_01395 or OCPOBL_11375 or OCPOBL_11525. KEGG R02914; MetaNetX MNXR105150.
- H+ + H2O + 4-Imidazolone-5-propanoate -> N-Formimino-L-glutamate in the cytosol. 4-imidazolone-5-propanoate amidohydrolase (EC 3.5.2.7), encoded by OCPOBL_11370. KEGG R02288; MetaNetX MNXR100896.